Pyruvate metabolism in Staphylococcus aureus subsp aureus MW2
Subsystem of AGORA2 Staphylococcus aureus subsp aureus MW2, a genome-scale metabolic model of Staphylococcus aureus subsp aureus MW2, version 2.01. It holds 22 reactions and 27 genes.

- Aminoacetaldehyde + H2O + NAD+ ⇌ Glycine + 2 H+ + NADH in the cytosol. aldehyde dehydrogenase (aminoacetaldehyde, nad[c]) (EC 1.2.1.3), encoded by MW_RS11145 or MW_RS10150.
- (R)-Acetoin + NAD+ → Diacetyl + H+ + NADH in the cytosol. acetoin dehydrogenase (EC 1.1.1.5), encoded by MW_RS00525.
- CO2 + NADH + Succinyl-CoA → 2-Oxoglutarate + CoA + NAD+ in the cytosol. 2-Oxogluterate synthase (EC 1.2.4.2, 1.8.1.4, 2.3.1.61), encoded by MW_RS06990 or MW_RS06985.
- D-Glyceraldehyde + H+ + NADH ⇌ Glycerol + NAD+ in the cytosol. alcohol dehydrogenase (glycerol) (EC 1.1.1.1), encoded by MW_RS03110 or MW_RS00655 or MW_RS14170.
- glycerone + Phosphoenolpyruvate → Dihydroxyacetone phosphate + Pyruvate in the cytosol. Dihydroxyacetone phosphotransferase (EC 2.7.1.121), encoded by MW_RS03340 or MW_RS03340 or MW_RS03335 or MW_RS03330.
- D-lactate + NAD+ ⇌ H+ + NADH + Pyruvate in the cytosol. D-Lactate Dehydrogenase (EC 1.1.1.28), encoded by MW_RS13250 or MW_RS13440.
- CoA + Pyruvate → Acetyl-CoA + Formate in the cytosol. pyruvate formate lyase (EC 2.3.1.54), encoded by MW_RS01045 or MW_RS01050.
- Acetaldehyde + CoA + NAD+ ⇌ Acetyl-CoA + H+ + NADH in the cytosol. acetaldehyde dehydrogenase (acetylating) (EC 1.2.1.10), encoded by MW_RS00655.
- Acetyl-CoA + Carboxybiotin-carboxyl-carrier protein → Holocarboxylase (biotin covalent bound to Lys residue of apoC) + Malonyl-CoA in the cytosol. Acetyl-CoA:carbon-dioxide ligase (ADP-forming) (EC 6.4.1.2), encoded by MW_RS08765 and MW_RS08770.
- Acetyl-CoA + phosphate ⇌ Acetyl phosphate + CoA in the cytosol. phosphotransacetylase (EC 2.3.1.8), encoded by MW_RS02970.
- Acetate + ATP ⇌ Acetyl phosphate + ADP in the cytosol. acetate kinase (EC 2.7.2.1), encoded by MW_RS08830.
- Acetyl phosphate + H2O → Acetate + H+ + phosphate in the cytosol. acylphosphatase (2) (EC 3.6.1.7), encoded by MW_RS06935.
- H2O + Pyruvate + Ubiquinone-8 → Acetate + CO2 + Ubiquinol-8 in the cytosol. pyruvate oxidase (EC 1.2.2.2), encoded by MW_RS13335 or MW_RS13335.
- H+ + Pyruvate → Acetaldehyde + CO2 in the cytosol. pyruvate decarboxylase (EC 4.1.1.1), encoded by MW_RS00850.
- H2O + (R)-S-lactoylglutathionate(1-) → Reduced glutathione + H+ + D-lactate in the cytosol. Hydroxyacylglutathione Hydrolase (EC 3.1.2.6), encoded by MW_RS08010.
- 2 Ferricytochrome c + D-lactate → 2 Ferrocytochrome C + 2 H+ + Pyruvate in the cytosol. D-Lactate dehydrogenase irreversible (EC 1.1.2.4, 1.1.2.5), encoded by MW_RS13440 or MW_RS13250.
- D-lactate + Ubiquinone-8 → Pyruvate + Ubiquinol-8 in the cytosol. D-lactate dehydrogenase (EC 1.1.2.4), encoded by MW_RS13250 or MW_RS13440.
- H2O + (S)-lactaldehyde + NAD+ → 2 H+ + L-lactate + NADH in the cytosol. Lactaldehyde Dehydrogenase (EC 1.2.1.22), encoded by MW_RS00750.
- 2 Ferricytochrome c + L-lactate → 2 Ferrocytochrome C + 2 H+ + Pyruvate in the cytosol. L-Lactate dehydrogenase, irreversible, encoded by MW_RS13660 or MW_RS01140.
- L-lactate + Ubiquinone-8 → Pyruvate + Ubiquinol-8 in the cytosol. L-Lactate dehydrogenase (ubiquinone) (EC 1.1.2.3), encoded by MW_RS13660 or MW_RS01140.
- L-lactate + Menaquinone 8 → Menaquinol 8 + Pyruvate in the cytosol. L-Lactate dehydrogenase (menaquinone) (EC 1.1.2.3), encoded by MW_RS13660 or MW_RS01140.
- L-malate + NADP+ → CO2 + NADPH + Pyruvate in the cytosol. Malic Enzyme (NADP) (EC 1.1.1.40), encoded by MW_RS08775.

Genes: MW_RS11145, MW_RS10150, MW_RS00655, MW_RS08765, MW_RS08770, MW_RS08830, MW_RS00525, MW_RS06935, MW_RS06990, MW_RS06985, MW_RS03110, MW_RS14170, MW_RS03340, MW_RS03335, MW_RS03330, MW_RS13440, MW_RS13250, MW_RS08010, MW_RS00750, MW_RS13660, MW_RS01140, MW_RS08775, MW_RS01045, MW_RS01050, MW_RS13335, MW_RS02970, MW_RS00850